Galactose metabolism in an organism or community that the file does not name
Subsystem of S35_minglc_871_04-11-2021 (andreas-wagner-uzh/community-assembly-2022), a genome-scale metabolic model of an organism or community that the file does not name. It holds 3 reactions.
The model file names no subsystems; reactions are grouped by the subsystem or pathway that their identifiers have in BiGG, VMH, KEGG or MetaCyc, so a group may be only a fragment of its pathway.

1. D-Galactose:NAD+ 1-oxidoreductase (R08544)
   NAD + gal <-> NADH + H+ + D-Galactono-1,5-lactone  (cytosol)

2. D-Galactose:NADP+ 1-oxidoreductase (R01096)
   NADP + gal <-> NADPH + H+ + D-Galactono-1,5-lactone  (cytosol)

3. 2-Dehydro-3-deoxy-D-galactonate-6-phosphate (R01064)
   2-Dehydro-3-deoxy-D-galactonate 6-phosphate -> Pyruvate + Glyceraldehyde3-phosphate  (cytosol)